blankName (saracardoso/Metabolic_Models): Fatty acid biosynthesis (even-chain)
Organism: Homo sapiens
30 reactions and 6 genes.

reaction | equation | compartment | EC | gene rule | PMID
MAR02152 | acetyl-[ACP] + H+ + malonyl-[ACP] => [ACP] + acetoacetyl-[ACP] + CO2 | cytosol | 2.3.1.85, 2.3.1.179 | OXSM or FASN | 11750882, 4452359, 6137188, 7567999, 7834997, 8962082
MAR02153 | acetoacetyl-[ACP] + H+ + NADPH => (R)-3-hydroxybutanoyl-[ACP] + NADP+ | cytosol | 2.3.1.85, 2.3.1.86, 1.1.1.100 | FASN | 11750882, 4452359, 6137188, 7567999, 7834997, 8962082
MAR02154 | (R)-3-hydroxybutanoyl-[ACP] => but-2-enoyl-[ACP] + H2O | cytosol | 2.3.1.85, 4.2.1.59 | FASN | 6137188, 8962082
MAR02155 | but-2-enoyl-[ACP] + H+ + NADPH => butyryl-[ACP] + NADP+ | cytosol | 2.1.3.85, 1.3.1.39 | PECR or MECR or FASN | -
MAR02156 | butyryl-[ACP] + H+ + malonyl-[ACP] => [ACP] + 3-oxohexanoyl-[ACP] + CO2 | cytosol | 2.3.1.85, 2.3.1.41, 2.3.1.179 | OXSM or FASN | 11750882, 4452359, 6137188, 7567999, 7834997, 8962082
MAR02157 | 3-oxohexanoyl-[ACP] + H+ + NADPH => D-3-hydroxyhexanoyl-[ACP] + NADP+ | cytosol | 2.3.1.85, 2.3.1.86, 1.1.1.100 | FASN | 11750882, 4452359, 6137188, 7567999, 7834997, 8962082
MAR02158 | D-3-hydroxyhexanoyl-[ACP] => (2E)-hexenoyl-[ACP] + H2O | cytosol | 2.3.1.85, 4.2.1.59 | FASN | 7567999
MAR02159 | (2E)-hexenoyl-[ACP] + H+ + NADPH => hexanoyl-[ACP] + NADP+ | cytosol | 2.3.1.85, 1.3.1.39 | FASN | 7567999
MAR02160 | H+ + hexanoyl-[ACP] + malonyl-[ACP] => [ACP] + 3-oxooctanoyl-[ACP] + CO2 | cytosol | 2.3.1.85, 2.3.1.41, 2.3.1.179 | OXSM or FASN | 11750882, 4452359, 6137188, 7567999, 7834997, 8962082
MAR02161 | 3-oxooctanoyl-[ACP] + H+ + NADPH => (R)-3-hydroxyoctanoyl-[ACP] + NADP+ | cytosol | 2.3.1.85, 2.3.1.86, 1.1.1.100 | FASN | 11750882, 4452359, 6137188, 7567999, 7834997, 8962082
MAR02162 | (R)-3-hydroxyoctanoyl-[ACP] => (2E)-octenoyl-[ACP] + H2O | cytosol | 2.3.1.85, 4.2.1.59 | FASN | 7567999
MAR02163 | (2E)-octenoyl-[ACP] + H+ + NADPH => NADP+ + octanoyl-[ACP] | cytosol | 2.3.1.85, 1.3.1.39 | FASN | 7567999
MAR02164 | H+ + malonyl-[ACP] + octanoyl-[ACP] => [ACP] + 3-oxodecanoyl-[ACP] + CO2 | cytosol | 2.3.1.85, 2.3.1.41, 2.3.1.179 | OXSM or FASN | 11750882, 4452359, 6137188, 7567999, 7834997, 8962082
MAR02165 | 3-oxodecanoyl-[ACP] + H+ + NADPH => (R)-3-hydroxydecanoyl-[ACP] + NADP+ | cytosol | 2.3.1.85, 2.3.1.86, 1.1.1.100 | FASN | 11750882, 4452359, 6137188, 7567999, 7834997, 8962082
MAR02166 | (R)-3-hydroxydecanoyl-[ACP] => (2E)-decenoyl-[ACP] + H2O | cytosol | 2.3.1.85, 4.2.1.59 | FASN | 7567999
MAR02167 | (2E)-decenoyl-[ACP] + H+ + NADPH => decanoyl-[ACP] + NADP+ | cytosol | 2.3.1.85, 1.3.1.39 | FASN | 7567999
MAR02168 | decanoyl-[ACP] + H+ + malonyl-[ACP] => [ACP] + 3-oxododecanoyl-[ACP] + CO2 | cytosol | 2.3.1.85, 2.3.1.41, 2.3.1.179 | OXSM or FASN | 11750882, 4452359, 6137188, 7567999, 7834997, 8962082
MAR02169 | 3-oxododecanoyl-[ACP] + H+ + NADPH => D-3-hydroxydodecanoyl-[ACP] + NADP+ | cytosol | 2.3.1.85, 2.3.1.86, 1.1.1.100 | FASN | 11750882, 4452359, 6137188, 7567999, 7834997, 8962082
MAR02170 | D-3-hydroxydodecanoyl-[ACP] => (2E)-dodecenoyl-[ACP] + H2O | cytosol | 2.3.1.85, 4.2.1.59 | FASN | 7567999
MAR02171 | (2E)-dodecenoyl-[ACP] + H+ + NADPH => dodecanoyl-[ACP] + NADP+ | cytosol | 2.3.1.85, 1.3.1.39 | FASN | 7567999
MAR02173 | dodecanoyl-[ACP] + H+ + malonyl-[ACP] => [ACP] + 3-oxotetradecanoyl-[ACP] + CO2 | cytosol | 2.3.1.85, 2.3.1.41, 2.3.1.179 | OXSM or FASN | 11750882, 4452359, 6137188, 7567999, 7834997, 8962082
MAR02174 | 3-oxotetradecanoyl-[ACP] + H+ + NADPH => HMA + NADP+ | cytosol | 2.3.1.85, 2.3.1.86, 1.1.1.100 | FASN | 11750882, 4452359, 6137188, 7567999, 7834997, 8962082
MAR02175 | HMA => (2E)-tetradecenoyl-[ACP] + H2O | cytosol | 2.3.1.85, 4.2.1.59 | FASN | 7567999
MAR02176 | (2E)-tetradecenoyl-[ACP] + H+ + NADPH => NADP+ + tetradecanoyl-[ACP] | cytosol | 2.3.1.85, 1.3.1.39 | FASN | 7567999
MAR02178 | H+ + malonyl-[ACP] + tetradecanoyl-[ACP] => [ACP] + 3-oxohexadecanoyl-[ACP] + CO2 | cytosol | 2.3.1.85, 2.3.1.41, 2.3.1.179 | OXSM or FASN | 11750882, 4452359, 6137188, 7567999, 7834997, 8962082
MAR02179 | 3-oxohexadecanoyl-[ACP] + H+ + NADPH => (R)-3-hydroxypalmitoyl-[ACP] + NADP+ | cytosol | 2.3.1.85, 2.3.1.86, 1.1.1.100 | FASN | 11750882, 4452359, 6137188, 7567999, 7834997, 8962082
MAR02180 | (R)-3-hydroxypalmitoyl-[ACP] => (2E)-hexadecenoyl-[ACP] + H2O | cytosol | 2.3.1.85, 4.2.1.59 | FASN | 7567999
MAR02181 | (2E)-hexadecenoyl-[ACP] + H+ + NADPH => hexadecanoyl-[ACP] + NADP+ | cytosol | 2.3.1.85, 1.3.1.39 | FASN | 7567999
MAR04156 | acetyl-CoA + ATP + HCO3- => ADP + H+ + malonyl-CoA + Pi | cytosol | 6.4.1.2 | ACACB or ACACA | 7732023, 16854592, 18455495, 10677481, 16721829, 17126822, 235695, 24055, 6116153, 6116159, 6116163, 6138355, 7732023, 9099716 Closed in the default model.
MAR04295 | acetyl-CoA + ATP + HCO3- => ADP + H+ + malonyl-CoA + Pi | mitochondria | 6.4.1.2 | ACACB | 10677481, 16721829, 17126822, 235695, 24055, 6116153, 6116159, 6116163, 6138355, 7732023, 9099716 Closed in the default model.

Genes: OXSM, FASN, PECR, MECR, ACACB, ACACA